Phosphotransferase system (PTS) - Rhodovulum sp. MB263
KEGG pathway rhm02060
Organism: Rhodovulum sp. MB263 (Prokaryotes > Bacteria > Alphaproteobacteria > Rhodovulum)
Projected from a reference pathway through KEGG orthologs, so not all of it need apply to this organism.
Class: Environmental Information Processing > Membrane transport

The phosphoenolpyruvate (PEP)-dependent phosphotransferase system (PTS) is a major mechanism used by bacteria for uptake of carbohydrates, particularly hexoses, hexitols, and disaccharides, where the source of energy is from PEP. The PTS consists of two general components, enzyme I (EI) and histidine phosphocarrier protein (HPr), and of membrane-bound sugar specific permeases (enzymes II). Each enzyme II (EII) complex consists of one or two hydrophobic integral membrane domains (domains C and D) and two hydrophilic domains (domains A and B). EII complexes may exist as distinct proteins or as a single multidomain protein. The PTS catalyzes the uptake of carbohydrates and their conversion into their respective phosphoesters during transport. There are four successive phosphoryl transfers in the PTS. Initial autophosphorylation of EI, using PEP as a substrate, is followed by transfer of the phosphoryl group from EI to HPr. EIIA catalyzes the self-phosphoryl transfer from HPr after which the phosphoryl group is transferred to histidine or cysteine residues of EIIB. The sugar is transported through the membrane-bound EIIC and is phosphorylated by the appropriate sugar-specific EIIB.

Interactions and regulation (reference wiring, genes placed by orthology)
Key: -> activation, -| inhibition, => induced expression, =| repressed expression, --- binding, -+- dissociation, ..> indirect effect, -/- lost interaction, ... state change.
B5V46_16360 [ptsH] -> B5V46_16365 [manXa] (phosphorylation)
B5V46_16365 [manXa] is linked to D-Mannose 6-phosphate (relation type not given)
D-Mannose is linked to B5V46_16365 [manXa] (relation type not given)
Nitrogen is linked to B5V46_00675 [ptsN] (relation type not given)

Genes
B5V46_16360: HPr family phosphocarrier protein [K02784]
B5V46_16365: PTS fructose transporter subunit IIA [K02793; EC 2.7.1.191]
B5V46_08510: phosphoenolpyruvate--protein phosphotransferase [K08484; EC 2.7.3.9]
B5V46_00675: PTS lactose transporter subunit IIC [K02806; EC 2.7.1.-]
